Exchange/demand reactions in Homo sapiens (part 2 of 2)
Subsystem of MDMAMB_231 (SysBioChalmers/EnzymeConstrained_humanModels), a genome-scale metabolic model of Homo sapiens. It holds 581 reactions.

- palmitoleoyl-carnitine [extracellular] ⇌ palmitoleoyl-carnitine [boundary]. Exchange of Palmitoleoyl-Carnitine, no gene assigned.
- 12(S)-HPETE [extracellular] ⇌ 12(S)-HPETE [boundary]. Exchange of 12-Hydroperoxyeicosa-5, 8, 10, 14-Tetraenoate, no gene assigned.
- SAM [extracellular] ⇌ SAM [boundary]. Exchange of S-Adenosyl-L-Methionine, no gene assigned.
- N-acetylmethionine [extracellular] ⇌ N-acetylmethionine [boundary]. Exchange of N-Acetylmethionine, no gene assigned.
- 5beta-cholestane-3alpha,7alpha,12alpha,24s,25-pentol [extracellular] ⇌ 5beta-cholestane-3alpha,7alpha,12alpha,24s,25-pentol [boundary]. Transport of 5Beta-Cholestane-3Alpha, 7Alpha, 12Alpha, 24S, 25-Pentol, ABC Transport, no gene assigned.
- 15(S)-HETrE [extracellular] ⇌ 15(S)-HETrE [boundary]. Exchange of 15-Hydroxy- (8Z, 11Z, 13E)-Eicosatrienoate, no gene assigned.
- homogentisate [extracellular] ⇌ homogentisate [boundary]. Exchange of Homogentisate, no gene assigned.
- 2-Linoleoylglycerophosphocholine [extracellular] ⇌ 2-Linoleoylglycerophosphocholine [boundary]. Exchange of 2-Linoleoylglycerophosphocholine, no gene assigned.
- 2-Oleoylglycerophosphocholine [extracellular] ⇌ 2-Oleoylglycerophosphocholine [boundary]. Exchange of 2-Oleoylglycerophosphocholine, no gene assigned.
- 2-Stearoylglycerophosphocholine [extracellular] ⇌ 2-Stearoylglycerophosphocholine [boundary]. Exchange of 2-Stearoylglycerophosphocholine, no gene assigned.
- 1-Arachidonoyl-Glycero-3-Phosphocholine [extracellular] ⇌ 1-Arachidonoyl-Glycero-3-Phosphocholine [boundary]. Exchange of 1-Arachidonoyl-Glycero-3-Phosphocholine, no gene assigned.
- 1-Docosahexaenoylglycerophosphocholine [extracellular] ⇌ 1-Docosahexaenoylglycerophosphocholine [boundary]. Exchange of 1-Docosahexaenoylglycerophosphocholine, no gene assigned.
- 1-Eicosadienoylglycerophosphocholine (Delta 11,14) [extracellular] ⇌ 1-Eicosadienoylglycerophosphocholine (Delta 11,14) [boundary]. Exchange of 1-Eicosadienoylglycerophosphocholine (Delta 11, 14), no gene assigned.
- 1-Eicosatrienoylglycerophosphocholine (Delta 11, 14, 17) [extracellular] ⇌ 1-Eicosatrienoylglycerophosphocholine (Delta 11, 14, 17) [boundary]. Exchange of 1-Eicosatrienoylglycerophosphocholine (Delta 11, 14, 17), no gene assigned.
- 1-Heptadecanoylglycerophosphocholine [extracellular] ⇌ 1-Heptadecanoylglycerophosphocholine [boundary]. Exchange of 1-Heptadecanoylglycerophosphocholine, no gene assigned.
- 1-Linoleoylglycerophosphocholine (Delta 9,12) [extracellular] ⇌ 1-Linoleoylglycerophosphocholine (Delta 9,12) [boundary]. Exchange of 1-Linoleoylglycerophosphocholine (Delta 9, 12), no gene assigned.
- 1-Myristoylglycerophosphocholine [extracellular] ⇌ 1-Myristoylglycerophosphocholine [boundary]. Exchange of 1-Myristoylglycerophosphocholine, no gene assigned.
- 1-Pentadecanoylglycerophosphocholine, Sn1-Lpc (15:0) [extracellular] ⇌ 1-Pentadecanoylglycerophosphocholine, Sn1-Lpc (15:0) [boundary]. Exchange of 1-Pentadecanoylglycerophosphocholine, Sn1-Lpc (15:0), no gene assigned.
- 1-Octadeca-Trienoylglycerophosphocholine, Sn1-Lpc (18:3, Delta 9, 12, 15) [extracellular] ⇌ 1-Octadeca-Trienoylglycerophosphocholine, Sn1-Lpc (18:3, Delta 9, 12, 15) [boundary]. Exchange of 1-Octadeca-Trienoylglycerophosphocholine, Sn1-Lpc (18:3, Delta 9, 12, 15), no gene assigned.
- 1-Octadeca-Trienoylglycerophosphocholine, Sn1-Lpc (18:3, Delta 6, 9, 12) [extracellular] ⇌ 1-Octadeca-Trienoylglycerophosphocholine, Sn1-Lpc (18:3, Delta 6, 9, 12) [boundary]. Exchange of 1-Octadeca-Trienoylglycerophosphocholine, Sn1-Lpc (18:3, Delta 6, 9, 12), no gene assigned.
- 1-Nonadecanoylglycerophosphocholine, Sn1-Lpc (19:0) [extracellular] ⇌ 1-Nonadecanoylglycerophosphocholine, Sn1-Lpc (19:0) [boundary]. Exchange of 1-NoNADecanoylglycerophosphocholine, Sn1-Lpc (19:0), no gene assigned.
- 1-Eicosenoylglycerophosphocholine (Delta 11) ,Sn1-Lpc (20:1) [extracellular] ⇌ 1-Eicosenoylglycerophosphocholine (Delta 11) ,Sn1-Lpc (20:1) [boundary]. Exchange of 1-Eicosenoylglycerophosphocholine (Delta 11) , Sn1-Lpc (20:1), no gene assigned.
- 1-Dihomo-Linolenoylglycerophosphocholine (20:3, Delta 8, 11, 14), Lysopc A C20:3 [extracellular] ⇌ 1-Dihomo-Linolenoylglycerophosphocholine (20:3, Delta 8, 11, 14), Lysopc A C20:3 [boundary]. Exchange of 1-Dihomo-Linolenoylglycerophosphocholine (20:3, Delta 8, 11, 14), Lysopc A C20:3, no gene assigned.
- 1-Eicosatetraenoylglycerophosphocholine (Delta 8, 11, 14, 17), Sn1-Lpc (20:4) [extracellular] ⇌ 1-Eicosatetraenoylglycerophosphocholine (Delta 8, 11, 14, 17), Sn1-Lpc (20:4) [boundary]. Exchange of 1-Eicosatetraenoylglycerophosphocholine (Delta 8, 11, 14, 17), Sn1-Lpc (20:4), no gene assigned.
- 1-Eicosapentenoylglycerophosphocholine (Delta 5, 8, 11, 14, 17), Sn1-Lpc (20:5) [extracellular] ⇌ 1-Eicosapentenoylglycerophosphocholine (Delta 5, 8, 11, 14, 17), Sn1-Lpc (20:5) [boundary]. Exchange of 1-Eicosapentenoylglycerophosphocholine (Delta 5, 8, 11, 14, 17), Sn1-Lpc (20:5), no gene assigned.
- 1-Docosatetraenoylglycerophosphocholine (Delta 7, 10, 13, 16), Sn1-Lpc (22:4) [extracellular] ⇌ 1-Docosatetraenoylglycerophosphocholine (Delta 7, 10, 13, 16), Sn1-Lpc (22:4) [boundary]. Exchange of 1-Docosatetraenoylglycerophosphocholine (Delta 7, 10, 13, 16), Sn1-Lpc (22:4), no gene assigned.
- 1-Docosapentenoylglycerophosphocholine (Delta 7, 10, 13, 16, 19), Sn1-Lpc (22:5)-W3 [extracellular] ⇌ 1-Docosapentenoylglycerophosphocholine (Delta 7, 10, 13, 16, 19), Sn1-Lpc (22:5)-W3 [boundary]. Exchange of 1-Docosapentenoylglycerophosphocholine (Delta 7, 10, 13, 16, 19), Sn1-Lpc (22:5)-W3, no gene assigned.
- 1-Docosapentenoylglycerophosphocholine (Delta 4, 7, 10, 13, 16), Sn1-Lpc (22:5)-W6 [extracellular] ⇌ 1-Docosapentenoylglycerophosphocholine (Delta 4, 7, 10, 13, 16), Sn1-Lpc (22:5)-W6 [boundary]. Exchange of 1-Docosapentenoylglycerophosphocholine (Delta 4, 7, 10, 13, 16), Sn1-Lpc (22:5)-W6, no gene assigned.
- 1-Docosahexenoylglycerophosphocholine (Delta 4, 7, 10, 13, 16, 19), Sn1-Lpc (22:6) [extracellular] ⇌ 1-Docosahexenoylglycerophosphocholine (Delta 4, 7, 10, 13, 16, 19), Sn1-Lpc (22:6) [boundary]. Exchange of 1-Docosahexenoylglycerophosphocholine (Delta 4, 7, 10, 13, 16, 19), Sn1-Lpc (22:6), no gene assigned.
- 1-Lignocericylglycerophosphocholine (24:0), Lysopc A C24 [extracellular] ⇌ 1-Lignocericylglycerophosphocholine (24:0), Lysopc A C24 [boundary]. Exchange of 1-Lignocericylglycerophosphocholine (24:0), Lysopc A C24, no gene assigned.
- 1-Oleoylglycerophosphocholine (Delta 9) [extracellular] ⇌ 1-Oleoylglycerophosphocholine (Delta 9) [boundary]. Exchange of 1-Oleoylglycerophosphocholine (Delta 9), no gene assigned.
- 1-Palmitoylglycerophosphocholine [extracellular] ⇌ 1-Palmitoylglycerophosphocholine [boundary]. Exchange of 1-Palmitoylglycerophosphocholine, no gene assigned.
- 1-Palmitoleoylglycerophosphocholine (Delta 9) [extracellular] ⇌ 1-Palmitoleoylglycerophosphocholine (Delta 9) [boundary]. Exchange of 1-Palmitoleoylglycerophosphocholine (Delta 9), no gene assigned.
- 1-Stearoylglycerophosphocholine [extracellular] ⇌ 1-Stearoylglycerophosphocholine [boundary]. Exchange of 1-Stearoylglycerophosphocholine, no gene assigned.
- L-hydroxylysine [extracellular] ⇌ L-hydroxylysine [boundary]. Exchange of Erythro-5-Hydroxy-L-Lysinium, no gene assigned.
- 1-Didecanoylglycerophosphoethanolamine (C12:0 Pe) [extracellular] ⇌ 1-Didecanoylglycerophosphoethanolamine (C12:0 Pe) [boundary]. Exchange of 1-Didecanoylglycerophosphoethanolamine (C12:0 Pe), no gene assigned.
- 1-Tridecanoylglycerophosphoethanolamine (C13:0 Pe) [extracellular] ⇌ 1-Tridecanoylglycerophosphoethanolamine (C13:0 Pe) [boundary]. Exchange of 1-Tridecanoylglycerophosphoethanolamine (C13:0 Pe), no gene assigned.
- 1-Myristoylglycerophosphoethanolamine (C14:0 Pe) [extracellular] ⇌ 1-Myristoylglycerophosphoethanolamine (C14:0 Pe) [boundary]. Exchange of 1-Myristoylglycerophosphoethanolamine (C14:0 Pe), no gene assigned.
- 1-Pentadecanoylglycerophosphoethanolamine (C15:0 Pe) [extracellular] ⇌ 1-Pentadecanoylglycerophosphoethanolamine (C15:0 Pe) [boundary]. Exchange of 1-Pentadecanoylglycerophosphoethanolamine (C15:0 Pe), no gene assigned.
- 1-Hexadecenoylglycerophosphoethanolamine (C16:1 Pe, Delta 9) [extracellular] ⇌ 1-Hexadecenoylglycerophosphoethanolamine (C16:1 Pe, Delta 9) [boundary]. Exchange of 1-Hexadecenoylglycerophosphoethanolamine (C16:1 Pe, Delta 9), no gene assigned.
- 1-Heptadecanoylglycerophosphoethanolamine (C17:0 Pe) [extracellular] ⇌ 1-Heptadecanoylglycerophosphoethanolamine (C17:0 Pe) [boundary]. Exchange of 1-Heptadecanoylglycerophosphoethanolamine (C17:0 Pe), no gene assigned.
- 1-Eicosatrienoylglycerophosphoethanolamine (Delta 11, 14, 17), Lpe (20:3) [extracellular] ⇌ 1-Eicosatrienoylglycerophosphoethanolamine (Delta 11, 14, 17), Lpe (20:3) [boundary]. Exchange of 1-Eicosatrienoylglycerophosphoethanolamine (Delta 11, 14, 17), Lpe (20:3), no gene assigned.
- 1-Docosahexenoylglyceroethanolamine (Delta 4, 7, 10, 13, 16, 19), Lpe (22:6) [extracellular] ⇌ 1-Docosahexenoylglyceroethanolamine (Delta 4, 7, 10, 13, 16, 19), Lpe (22:6) [boundary]. Exchange of 1-Docosahexenoylglyceroethanolamine (Delta 4, 7, 10, 13, 16, 19), Lpe (22:6), no gene assigned.
- 2-Linoleoylglycerophosphoethanolamine [extracellular] ⇌ 2-Linoleoylglycerophosphoethanolamine [boundary]. Exchange of 2-Linoleoylglycerophosphoethanolamine, no gene assigned.
- 1-Arachidonoyl-Sn-Glycero-3-Phosphoethanolamine [extracellular] ⇌ 1-Arachidonoyl-Sn-Glycero-3-Phosphoethanolamine [boundary]. Exchange of 1-Arachidonoyl-Sn-Glycero-3-Phosphoethanolamine, no gene assigned.
- 1-Dihomo-Linolenoylglycerophosphoethanolamine (20:3, Delta 8, 11, 14) [extracellular] ⇌ 1-Dihomo-Linolenoylglycerophosphoethanolamine (20:3, Delta 8, 11, 14) [boundary]. Exchange of 1-Dihomo-Linolenoylglycerophosphoethanolamine (20:3, Delta 8, 11, 14), no gene assigned.
- 1-Linoleoylglycerophosphoethanolamine (Delta 9,12) [extracellular] ⇌ 1-Linoleoylglycerophosphoethanolamine (Delta 9,12) [boundary]. Exchange of 1-Linoleoylglycerophosphoethanolamine (Delta 9, 12), no gene assigned.
- 1-Oleoylglycerophosphoethanolamine (Delta 9) [extracellular] ⇌ 1-Oleoylglycerophosphoethanolamine (Delta 9) [boundary]. Exchange of 1-Oleoylglycerophosphoethanolamine (Delta 9), no gene assigned.
- 1-Palmitoylglycerophosphoethanolamine [extracellular] ⇌ 1-Palmitoylglycerophosphoethanolamine [boundary]. Exchange of 1-Palmitoylglycerophosphoethanolamine, no gene assigned.
- 1-Stearoylglycerophosphoethanolamine [extracellular] ⇌ 1-Stearoylglycerophosphoethanolamine [boundary]. Exchange of 1-Stearoylglycerophosphoethanolamine, no gene assigned.
- Sm (D18:0/24:1), Sphingomyelin [extracellular] ⇌ Sm (D18:0/24:1), Sphingomyelin [boundary]. Exchange of Sphingomyelin (D18:0/24:1), no gene assigned.
- Sm (D18:1/14:0), Sphingomyelin [extracellular] ⇌ Sm (D18:1/14:0), Sphingomyelin [boundary]. Exchange of Sphingomyelin (D18:1/14:0), no gene assigned.
- Sm (D18:1/15:0), Sphingomyelin [extracellular] ⇌ Sm (D18:1/15:0), Sphingomyelin [boundary]. Exchange of Sphingomyelin (D18:1/15:0), no gene assigned.
- Sm (D18:1/16:0), Sphingomyelin [extracellular] ⇌ Sm (D18:1/16:0), Sphingomyelin [boundary]. Exchange of Sphingomyelin (D18:1/16:0), no gene assigned.
- Sm (D18:1/16:1), Sphingomyelin [extracellular] ⇌ Sm (D18:1/16:1), Sphingomyelin [boundary]. Exchange of Sphingomyelin (D18:1/16:1), no gene assigned.
- Sm (D18:1/17:0), Sphingomyelin [extracellular] ⇌ Sm (D18:1/17:0), Sphingomyelin [boundary]. Exchange of Sphingomyelin (D18:1/17:0), no gene assigned.
- Sm (D18:1/18:0), Sphingomyelin [extracellular] ⇌ Sm (D18:1/18:0), Sphingomyelin [boundary]. Exchange of Sphingomyelin (D18:1/18:0), no gene assigned.
- Sm (D18:1/18:1), Sphingomyelin [extracellular] ⇌ Sm (D18:1/18:1), Sphingomyelin [boundary]. Exchange of Sphingomyelin (D18:1/18:1), no gene assigned.
- Sm (D18:1/20:0), Sphingomyelin [extracellular] ⇌ Sm (D18:1/20:0), Sphingomyelin [boundary]. Exchange of Sphingomyelin (D18:1/20:0), no gene assigned.
- Sm (D18:1/20:1), Sphingomyelin [extracellular] ⇌ Sm (D18:1/20:1), Sphingomyelin [boundary]. Exchange of Sphingomyelin (D18:1/20:1), no gene assigned.
- Sm (D18:1/21:0), Sphingomyelin [extracellular] ⇌ Sm (D18:1/21:0), Sphingomyelin [boundary]. Exchange of Sphingomyelin (D18:1/21:0), no gene assigned.
- Sm (D18:1/22:0), Sphingomyelin [extracellular] ⇌ Sm (D18:1/22:0), Sphingomyelin [boundary]. Exchange of Sphingomyelin (D18:1/22:0), no gene assigned.
- Sm (D18:1/22:1), Sphingomyelin [extracellular] ⇌ Sm (D18:1/22:1), Sphingomyelin [boundary]. Exchange of Sphingomyelin (D18:1/22:1), no gene assigned.
- Sm (D18:1/23:0), Sphingomyelin [extracellular] ⇌ Sm (D18:1/23:0), Sphingomyelin [boundary]. Exchange of Sphingomyelin (D18:1/23:0), no gene assigned.
- Sm (D18:0/24:0), Sphingomyelin [extracellular] ⇌ Sm (D18:0/24:0), Sphingomyelin [boundary]. Exchange of Sphingomyelin (D18:0/24:0), no gene assigned.
- Sm (D18:0/25:0), Sphingomyelin [extracellular] ⇌ Sm (D18:0/25:0), Sphingomyelin [boundary]. Exchange of Sphingomyelin (D18:0/25:0), no gene assigned.
- 1-Vaccenoyl-Cholesterol, Cholesterol-Ester (18:1, Delta 11) [extracellular] ⇌ 1-Vaccenoyl-Cholesterol, Cholesterol-Ester (18:1, Delta 11) [boundary]. Exchange of 1-Vaccenoyl-Cholesterol, Cholesterol-Ester (18:1, Delta 11), no gene assigned.
- 1-Linoleoyl-Cholesterol, Cholesterol-Ester (18:2, Delta 9, 12) [extracellular] ⇌ 1-Linoleoyl-Cholesterol, Cholesterol-Ester (18:2, Delta 9, 12) [boundary]. Exchange of 1-Linoleoyl-Cholesterol, Cholesterol-Ester (18:2, Delta 9, 12), no gene assigned.
- 1-Gamma-Linolenoyl-Cholesterol, Cholesterol-Ester (18:3, Delta 6, 9, 12) [extracellular] ⇌ 1-Gamma-Linolenoyl-Cholesterol, Cholesterol-Ester (18:3, Delta 6, 9, 12) [boundary]. Exchange of 1-Gamma-Linolenoyl-Cholesterol, Cholesterol-Ester (18:3, Delta 6, 9, 12), no gene assigned.
- Cholesteryl Arachidonate, Cholesterol-Ester (20:4, Delta 5,8,11,14) [extracellular] ⇌ Cholesteryl Arachidonate, Cholesterol-Ester (20:4, Delta 5,8,11,14) [boundary]. Exchange of Cholesteryl Arachidonate, Cholesterol-Ester (20:4, Delta 5, 8, 11, 14), no gene assigned.
- 1-Timnodnoyl-Cholesterol, Cholesterol-Ester (20:5, Delta 5,8,11,14,17) [extracellular] ⇌ 1-Timnodnoyl-Cholesterol, Cholesterol-Ester (20:5, Delta 5,8,11,14,17) [boundary]. Exchange of 1-Timnodnoyl-Cholesterol, Cholesterol-Ester (20:5, Delta 5, 8, 11, 14, 17), no gene assigned.
- Cholesteryl Docosahexanoate, Cholesterol-Ester (22:6, Delta 4,7,10,13,16,19) [extracellular] ⇌ Cholesteryl Docosahexanoate, Cholesterol-Ester (22:6, Delta 4,7,10,13,16,19) [boundary]. Exchange of Cholesteryl Docosahexanoate, Cholesterol-Ester (22:6, Delta 4, 7, 10, 13, 16, 19), no gene assigned.
- cis-gondoic acid [extracellular] ⇌ cis-gondoic acid [boundary]. Exchange of 11-Cis-Eicosenoate, no gene assigned.
- lauric acid [extracellular] ⇌ lauric acid [boundary]. Exchange of Laurate, no gene assigned.
- (9E)-tetradecenoic acid [extracellular] ⇌ (9E)-tetradecenoic acid [boundary]. Exchange of Tetradecenoate (N-C14:1), no gene assigned.
- hippurate [extracellular] ⇌ hippurate [boundary]. Exchange of Hippurate (Benzoylglycinate), no gene assigned.
- SM pool [extracellular] ⇌ SM pool [boundary]. Exchange of Sphingomyelin, no gene assigned.
- N-acetylgalactosamine [extracellular] ⇌ N-acetylgalactosamine [boundary]. Exchange of N-Acetylgalactosamine, no gene assigned.
- N-acetylneuraminate [extracellular] ⇌ N-acetylneuraminate [boundary]. Exchange of N-Acetylneuraminate, no gene assigned.
- glycogenin G4G4 [extracellular] ⇌ glycogenin G4G4 [boundary]. Exchange of Phosphorylase-Limit Dextrin, no gene assigned.
- 3alpha,7alpha-dihydroxy-5beta-cholestanate [extracellular] ⇌ 3alpha,7alpha-dihydroxy-5beta-cholestanate [boundary]. Exchange of 3Alpha, 7Alpha-Dihydroxy-5Beta-Cholestanate, no gene assigned.
- 3alpha,7alpha,12alpha-trihydroxy-5beta-cholestanate [extracellular] ⇌ 3alpha,7alpha,12alpha-trihydroxy-5beta-cholestanate [boundary]. Exchange of 3Alpha, 7Alpha, 12Alpha-Trihydroxy-5Beta-Cholestanoate, no gene assigned.
- 5beta-cholestane-3alpha,7alpha,26-triol [extracellular] ⇌ 5beta-cholestane-3alpha,7alpha,26-triol [boundary]. Exchange of 5Beta-Cholestane-3Alpha, 7Alpha, 26-Triol, no gene assigned.
- 7alpha-hydroxycholest-4-en-3-one [extracellular] ⇌ 7alpha-hydroxycholest-4-en-3-one [boundary]. Exchange of 7Alpha-Hydroxycholest-4-En-3-One, no gene assigned.
- 7alpha,12alpha-dihydroxycholest-4-en-3-one [extracellular] ⇌ 7alpha,12alpha-dihydroxycholest-4-en-3-one [boundary]. Exchange of 7Alpha, 12Alpha-Dihydroxycholest-4-En-3-One, no gene assigned.
- 7-Ketolithocholate [extracellular] ⇌ 7-Ketolithocholate [boundary]. Exchange of 7-Ketolithocholate, no gene assigned.
- 2-oxobutyrate [extracellular] ⇌ 2-oxobutyrate [boundary]. Exchange of 2-Oxobutanoate, no gene assigned.
- PPi [extracellular] ⇌ PPi [boundary]. Exchange of Ppi, no gene assigned.
- NH4+ [extracellular] ⇌ NH4+ [boundary]. Exchange of Ammonia, no gene assigned.
- putrescine [extracellular] ⇌ putrescine [boundary]. Exchange of 1, 4-Butanediammonium, no gene assigned.
- phenylpyruvate [extracellular] ⇌ phenylpyruvate [boundary]. Exchange of Phenylpyruvate, no gene assigned.
- tyramine [extracellular] ⇌ tyramine [boundary]. Exchange of Tyramine, no gene assigned.
- succinate semialdehyde [extracellular] ⇌ succinate semialdehyde [boundary]. Exchange of Succinic Semialdehyde, no gene assigned.
- (18R)-HEPE [extracellular] ⇌ (18R)-HEPE [boundary]. Exchange of 18R-Hydroxy-5Z,8Z,11Z,14Z,16E-Eicosapentaenoic Acid, no gene assigned.
- 5(S)-HEPE [extracellular] ⇌ 5(S)-HEPE [boundary]. Exchange of (+-)-5-Hydroxy-6E,8Z,11Z,14Z,17Z-Eicosapentaenoic Acid, no gene assigned.
- 5,15-DiHETE [extracellular] ⇌ 5,15-DiHETE [boundary]. Exchange of 5,15-Dihydroxyeicosatetraenoic Acid, no gene assigned.
- 15-deoxy-prostaglandin J2 [extracellular] ⇌ 15-deoxy-prostaglandin J2 [boundary]. Exchange of 15-Deoxy-Prostaglandin J2, no gene assigned.
- 11-dehydro-thromboxane B2 [extracellular] ⇌ 11-dehydro-thromboxane B2 [boundary]. Exchange of 11-Dehydrothromboxane B2, no gene assigned.
- tryptamine [extracellular] ⇌ tryptamine [boundary]. Exchange of Tryptamine, no gene assigned.
- N-methylsalsolinol [extracellular] ⇌ N-methylsalsolinol [boundary]. Exchange of N-Methylsalsolinol, no gene assigned.
- N-methylhistamine [extracellular] ⇌ N-methylhistamine [boundary]. Exchange of N(Tele)-Methylhistaminium, no gene assigned.
- 1,3-diaminopropane [extracellular] ⇌ 1,3-diaminopropane [boundary]. Exchange of Trimethylenediaminium, no gene assigned.
- sphingosine [extracellular] ⇌ sphingosine [boundary]. Exchange of Sphingosine, no gene assigned.
- hexadecenoylcarnitine(9) [extracellular] ⇌ hexadecenoylcarnitine(9) [boundary]. Exchange of Trans-Hexadec-2-Enoyl Carnitine, no gene assigned.
- 5,10-methylene-THF [extracellular] ⇌ 5,10-methylene-THF [boundary]. Exchange of 5,10-Methylenetetrahydrofolate, no gene assigned.
- protoporphyrin [extracellular] ⇌ protoporphyrin [boundary]. Exchange of Protoporphyrin, no gene assigned.
- quinonoid dihydrobiopterin [extracellular] ⇌ quinonoid dihydrobiopterin [boundary]. Exchange of Quinonoid Dihydrobiopterin, no gene assigned.
- selenomethionine [extracellular] ⇌ selenomethionine [boundary]. Exchange of Selenomethionine, no gene assigned.
- N1-acetylspermidine [extracellular] ⇌ N1-acetylspermidine [boundary]. Exchange of N(1)-Acetylspermidine, no gene assigned.
- calcitriol [extracellular] ⇌ calcitriol [boundary]. Exchange of Calcitriol, no gene assigned.
- cocaine [extracellular] ⇌ cocaine [boundary]. Exchange of Cocaine, no gene assigned.
- Dopamine-4-O-Glucuronide [extracellular] ⇌ Dopamine-4-O-Glucuronide [boundary]. Exchange of Dopamine 4-O-Glucuronide, no gene assigned.
- Dopamine-3-O-Glucuronide [extracellular] ⇌ Dopamine-3-O-Glucuronide [boundary]. Exchange of Dopamine 3-O-Glucuronide, no gene assigned.
- 5-S-glutathionyl-dopamine [extracellular] ⇌ 5-S-glutathionyl-dopamine [boundary]. Exchange of 5-S-Glutathionyl-Dopamine, no gene assigned.
- GD3 [extracellular] ⇌ GD3 [boundary]. Exchange/Demand Reaction, no gene assigned.
- glucosylceramide pool [extracellular] ⇌ glucosylceramide pool [boundary]. Exchange/Demand Reaction, no gene assigned.
- GM3 [extracellular] ⇌ GM3 [boundary]. Exchange/Demand Reaction, no gene assigned.
- GD2 [extracellular] ⇌ GD2 [boundary]. Exchange of Gd2, no gene assigned.
- GD1a [extracellular] ⇌ GD1a [boundary]. Exchange of Gd1A, no gene assigned.
- 12-Dehydrocholic acid; 12-Oxodeoxycholic acid; 12oxo-3alpha,7alpha-Dihydroxy-5beta-cholan-24-oic acid [extracellular] ⇌ 12-Dehydrocholic acid; 12-Oxodeoxycholic acid; 12oxo-3alpha,7alpha-Dihydroxy-5beta-cholan-24-oic acid [boundary]. EX_12dhchol(e), no gene assigned.
- 3-Dehydrochenodeoxychollyc acid; 7oxo-3alpha-hydroxy-5beta-cholan-24-oic acid [extracellular] ⇌ 3-Dehydrochenodeoxychollyc acid; 7oxo-3alpha-hydroxy-5beta-cholan-24-oic acid [boundary]. EX_3dhcdchol(e), no gene assigned.
- 3-Dehydrocholic acid; 3oxo-7alpha,12alpha-Dihydroxy-5beta-cholan-24-oic acid [extracellular] ⇌ 3-Dehydrocholic acid; 3oxo-7alpha,12alpha-Dihydroxy-5beta-cholan-24-oic acid [boundary]. EX_3dhchol(e), no gene assigned.
- 3-dehydro-Deoxycholate [extracellular] ⇌ 3-dehydro-Deoxycholate [boundary]. EX_3dhdchol(e), no gene assigned.
- 3-dehydro-Lithocholate [extracellular] ⇌ 3-dehydro-Lithocholate [boundary]. EX_3dhlchol(e), no gene assigned.
- 7-Dehydrochenodeoxycholic acid; 7oxo-3alpha-hydroxy-5beta-cholan-24-oic acid [extracellular] ⇌ 7-Dehydrochenodeoxycholic acid; 7oxo-3alpha-hydroxy-5beta-cholan-24-oic acid [boundary]. EX_7dhcdchol(e), no gene assigned.
- 7-Dehydrocholic acid; 7-Oxodeoxycholic acid; 7oxo-3alpha,12alpha-Dihydroxy-5beta-cholan-24-oic acid [extracellular] ⇌ 7-Dehydrocholic acid; 7-Oxodeoxycholic acid; 7oxo-3alpha,12alpha-Dihydroxy-5beta-cholan-24-oic acid [boundary]. EX_7dhchol(e), no gene assigned.
- Cholic acid-24glucuronide, CA-24G [extracellular] ⇌ Cholic acid-24glucuronide, CA-24G [boundary]. EX_ca24g(e), no gene assigned.
- Cholic acid 3-sulfate [extracellular] ⇌ Cholic acid 3-sulfate [boundary]. EX_ca3s(e), no gene assigned.
- Chenodeoxycholic acid-24glucuronide, CDCA-24G [extracellular] ⇌ Chenodeoxycholic acid-24glucuronide, CDCA-24G [boundary]. EX_cdca24g(e), no gene assigned.
- Chenodeoxycholic acid-3glucuronide, CDCA-3G [extracellular] ⇌ Chenodeoxycholic acid-3glucuronide, CDCA-3G [boundary]. EX_cdca3g(e), no gene assigned.
- Coprostanol [extracellular] ⇌ Coprostanol [boundary]. EX_coprost(e), no gene assigned.
- Deoxycholic acid-24glucuronide, CDA-24G [extracellular] ⇌ Deoxycholic acid-24glucuronide, CDA-24G [boundary]. EX_dca24g(e), no gene assigned.
- Deoxycholic acid-3glucuronide, CDA-3G [extracellular] ⇌ Deoxycholic acid-3glucuronide, CDA-3G [boundary]. EX_dca3g(e), no gene assigned.
- Deoxycholic acid 3-sulfate [extracellular] ⇌ Deoxycholic acid 3-sulfate [boundary]. EX_dca3s(e), no gene assigned.
- Glycocholic acid 3-sulfate [extracellular] ⇌ Glycocholic acid 3-sulfate [boundary]. EX_gca3s(e), no gene assigned.
- Glycochenodeoxycholic acid 3-sulfate [extracellular] ⇌ Glycochenodeoxycholic acid 3-sulfate [boundary]. EX_gcdca3s(e), no gene assigned.
- Glycodeoxycholic acid 3-sulfate [extracellular] ⇌ Glycodeoxycholic acid 3-sulfate [boundary]. EX_gdca3s(e), no gene assigned.
- Glycoursodeoxycholic acid 3-sulfate [extracellular] ⇌ Glycoursodeoxycholic acid 3-sulfate [boundary]. EX_gudca3s(e), no gene assigned.
- Hyocholic acid-24glucuronide, HCA-24G [extracellular] ⇌ Hyocholic acid-24glucuronide, HCA-24G [boundary]. EX_hca24g(e), no gene assigned.
- Hyocholic acid-6glucuronide, HCA-6G [extracellular] ⇌ Hyocholic acid-6glucuronide, HCA-6G [boundary]. EX_hca6g(e), no gene assigned.
- Hyodeoxycholic acid-24glucuronide, HDCA-24G [extracellular] ⇌ Hyodeoxycholic acid-24glucuronide, HDCA-24G [boundary]. EX_hdca24g(e), no gene assigned.
- Hyodeoxycholic acid-6glucuronide, HDCA-6G [extracellular] ⇌ Hyodeoxycholic acid-6glucuronide, HDCA-6G [boundary]. EX_hdca6g(e), no gene assigned.
- Hyocholic acid; gamma-Muricholate [extracellular] ⇌ Hyocholic acid; gamma-Muricholate [boundary]. EX_hyochol(e), no gene assigned.
- Isochenodeoxycholic acid; 3beta,7alpha-Dihydroxy-5beta-cholanic acid [extracellular] ⇌ Isochenodeoxycholic acid; 3beta,7alpha-Dihydroxy-5beta-cholanic acid [boundary]. EX_icdchol(e), no gene assigned.
- Isochenodeoxycholic acid; 3beta,7alpha,12alpha-Trihydroxy-5beta-cholanic acid [extracellular] ⇌ Isochenodeoxycholic acid; 3beta,7alpha,12alpha-Trihydroxy-5beta-cholanic acid [boundary]. EX_isochol(e), no gene assigned.
- Lithocholic acid-24glucuronide, CDCA-24G [extracellular] ⇌ Lithocholic acid-24glucuronide, CDCA-24G [boundary]. EX_lca24g(e), no gene assigned.
- Lithocholic acid-3glucuronide, CDCA-3G [extracellular] ⇌ Lithocholic acid-3glucuronide, CDCA-3G [boundary]. EX_lca3g(e), no gene assigned.
- Lithocholic acid 3-sulfate [extracellular] ⇌ Lithocholic acid 3-sulfate [boundary]. EX_lca3s(e), no gene assigned.
- Taurocholic acid 3-sulfate [extracellular] ⇌ Taurocholic acid 3-sulfate [boundary]. EX_tca3s(e), no gene assigned.
- Taurochenodeoxycholic acid 3-sulfate [extracellular] ⇌ Taurochenodeoxycholic acid 3-sulfate [boundary]. EX_tcdca3s(e), no gene assigned.
- Taurodeoxycholic acid 3-sulfate [extracellular] ⇌ Taurodeoxycholic acid 3-sulfate [boundary]. EX_tdca3s(e), no gene assigned.
- Taurohyocholic acid; N-(3alpha,6alpha,7alpha-Trihydroxy-5beta-cholan-24-oyl)taurine [extracellular] ⇌ Taurohyocholic acid; N-(3alpha,6alpha,7alpha-Trihydroxy-5beta-cholan-24-oyl)taurine [boundary]. EX_thyochol(e), no gene assigned.
- Tauroursodeoxycholic acid 3-sulfate [extracellular] ⇌ Tauroursodeoxycholic acid 3-sulfate [boundary]. EX_tudca3s(e), no gene assigned.
- Ursocholic acid; 3alpha,7beta,12alpha-Trihydroxy-5beta-cholan-24-oic acid; 3alpha,7beta,12alpha-Trihydroxy-5beta-cholanic acid; 7beta-Hydroxyisocholic acid; 7-Epicholic acid [extracellular] ⇌ Ursocholic acid; 3alpha,7beta,12alpha-Trihydroxy-5beta-cholan-24-oic acid; 3alpha,7beta,12alpha-Trihydroxy-5beta-cholanic acid; 7beta-Hydroxyisocholic acid; 7-Epicholic acid [boundary]. EX_uchol(e), no gene assigned.
- Ursodeoxycholic acid 3-sulfate [extracellular] ⇌ Ursodeoxycholic acid 3-sulfate [boundary]. EX_udca3s(e), no gene assigned.
- 3'-S-hydroxy-pravastatin [extracellular] ⇌ 3'-S-hydroxy-pravastatin [boundary]. exchange reaction for 3-hydroxy pravastatin in portal blood, no gene assigned.
- 3'-S-hydroxy-pravastatin-tetranor [extracellular] ⇌ 3'-S-hydroxy-pravastatin-tetranor [boundary]. exchange reaction of 3-S-hydroxy-pravastatin-tetranor in hepatic vein, no gene assigned.
- 3-alpha-iso-pravastatin [extracellular] ⇌ 3-alpha-iso-pravastatin [boundary]. exchange reaction for 3-alpha-iso-pravastatin in portal blood, no gene assigned.
- 3-keto-5,6,-dihydroxy-pravastatin [extracellular] ⇌ 3-keto-5,6,-dihydroxy-pravastatin [boundary]. exchange reaction of 3-keto-5,6,-dihydroxy-pravastatin in hepatic vein, no gene assigned.
- 5,6-epoxy-3-alpha-iso-pravastatin [extracellular] ⇌ 5,6-epoxy-3-alpha-iso-pravastatin [boundary]. exchange reaction of 5,6-epoxy-3-alpha-iso-pravastatin in hepatic vein, no gene assigned.
- 6-epipravastatin [extracellular] ⇌ 6-epipravastatin [boundary]. exchange reaction for 6-epi-pravastatin in portal blood, no gene assigned.
- 6'-beta-hydroxy-lovastatin lactone form [extracellular] ⇌ 6'-beta-hydroxy-lovastatin lactone form [boundary]. exchange reaction for 6-beta-hydroxy-lovastatin in portal blood, no gene assigned.
- 6'-exomethylene-lovastatin lactone form [extracellular] ⇌ 6'-exomethylene-lovastatin lactone form [boundary]. exchange reaction for 6-exomethylene-lovastatin in portal blood, no gene assigned.
- 7-hydroxy-3-alpha-iso-pravastatin [extracellular] ⇌ 7-hydroxy-3-alpha-iso-pravastatin [boundary]. exchange reaction of 7-hydroxy-3-alpha-iso-pravastatin in hepatic vein, no gene assigned.
- acetaminophen/paracetamol [extracellular] ⇌ acetaminophen/paracetamol [boundary]. exchange reaction for acetaminophen in small intestinal lumen, no gene assigned.
- Acetaminophen glucuronide [extracellular] ⇌ Acetaminophen glucuronide [boundary]. exchange reaction for acetaminophen-glucuronide-conjugate in portal blood, no gene assigned.
- acetaminophen-glutathione-conjugate [extracellular] ⇌ acetaminophen-glutathione-conjugate [boundary]. exchange reaction for acetaminophen-glutathione-conjugate in intestinal lumen, no gene assigned.
- allopurinol [extracellular] ⇌ allopurinol [boundary]. exchange reaction for allopurinol in intestinal lumen, no gene assigned.
- cerivastatin [extracellular] ⇌ cerivastatin [boundary]. exchange reaction for cerivastatin in intestinal lumen, no gene assigned.
- cerivastatin-M1 [extracellular] ⇌ cerivastatin-M1 [boundary]. exchange reaction for cerivastatin-M1 in hepatic vein, no gene assigned.
- cerivastatin-M23 [extracellular] ⇌ cerivastatin-M23 [boundary]. exchange reaction for cerivastatin-M23 in hepatic vein, no gene assigned.
- cerivastatin-M24 [extracellular] ⇌ cerivastatin-M24 [boundary]. exchange reaction for cerivastatin-M24 in hepatic vein, no gene assigned.
- desacyl dehydro-pravastatin [extracellular] ⇌ desacyl dehydro-pravastatin [boundary]. exchange reaction of desacyl dehydro-pravastatin in hepatic vein, no gene assigned.
- fluvastatin [extracellular] ⇌ fluvastatin [boundary]. exchange reaction for fluvastatin in intestinal lumen, no gene assigned.
- ibuprofen-R [extracellular] ⇌ ibuprofen-R [boundary]. exchange reaction for ibuprofen_R in intestinal lumen, no gene assigned.
- acetaminophen-mercapturate-conjugate/N-acetyl-cysteine-acetaminophen [extracellular] ⇌ acetaminophen-mercapturate-conjugate/N-acetyl-cysteine-acetaminophen [boundary]. exchange reaction for acetaminophen-mercapturate-conjugate in portal blood, no gene assigned.
- N-desmethyl-rosuvastatin [extracellular] ⇌ N-desmethyl-rosuvastatin [boundary]. exchange reaction for N-desmethyl-rosuvastatin in bile, no gene assigned.
- pitavastatin [extracellular] ⇌ pitavastatin [boundary]. exchange reaction for pitavastatin in intestinal lumen, no gene assigned.
- pitavastatin-lactone [extracellular] ⇌ pitavastatin-lactone [boundary]. exchange reaction for pravastatin-lactone in hepatic vein, no gene assigned.
- pitavastatin-M3 [extracellular] ⇌ pitavastatin-M3 [boundary]. exchange reaction for pitavastatin-M3 in bile, no gene assigned.
- pravastatin [extracellular] ⇌ pravastatin [boundary]. exchange reaction for pravastatin in intestinal lumen, no gene assigned.
- pravastatin glucuronide [extracellular] ⇌ pravastatin glucuronide [boundary]. exchange reaction of pravastatin glucuronide in hepatic vein, no gene assigned.
- rosuvastatin [extracellular] ⇌ rosuvastatin [boundary]. exchange reaction for rosuvastatin in intestinal lumen, no gene assigned.
- rosuvastatin-5S-lactone [extracellular] ⇌ rosuvastatin-5S-lactone [boundary]. exchange reaction for rosuvastatin-5S-lactone in bile, no gene assigned.
- sulphate-conjugate-acetaminophen [extracellular] ⇌ sulphate-conjugate-acetaminophen [boundary]. exchange reaction for acetaminophen-sulphate in hepatic vein, no gene assigned.
- triol metabolite of pravastatin [extracellular] ⇌ triol metabolite of pravastatin [boundary]. exchange reaction of triol metabolite of pravastatin in hepatic vein, no gene assigned.
- TAG-chylomicron pool [extracellular] ⇌ TAG-chylomicron pool [boundary]. EX_M02956[e], no gene assigned.
- 1,2-diacylglycerol-chylomicron pool [extracellular] ⇌ 1,2-diacylglycerol-chylomicron pool [boundary]. EX_M00234[e], no gene assigned.
- fatty acid-chylomicron pool [extracellular] ⇌ fatty acid-chylomicron pool [boundary]. EX_M01807[e], no gene assigned.
- 1-acylglycerol-chylomicron pool [extracellular] ⇌ 1-acylglycerol-chylomicron pool [boundary]. EX_M00503[e], no gene assigned.
- 1-acylglycerol-VLDL pool [extracellular] ⇌ 1-acylglycerol-VLDL pool [boundary]. EX_M00510[e], no gene assigned.
- (10Z)-heptadecenoic acid [extracellular] ⇌ (10Z)-heptadecenoic acid [boundary]. EX_M00003[e], no gene assigned.
- (11Z,14Z)-eicosadienoic acid [extracellular] ⇌ (11Z,14Z)-eicosadienoic acid [boundary]. EX_M00008[e], no gene assigned.
- (11Z,14Z,17Z)-eicosatrienoic acid [extracellular] ⇌ (11Z,14Z,17Z)-eicosatrienoic acid [boundary]. EX_M00010[e], no gene assigned.
- (13Z)-eicosenoic acid [extracellular] ⇌ (13Z)-eicosenoic acid [boundary]. EX_M00017[e], no gene assigned.
- (13Z)-octadecenoic acid [extracellular] ⇌ (13Z)-octadecenoic acid [boundary]. EX_M00019[e], no gene assigned.
- (13Z,16Z)-docosadienoic acid [extracellular] ⇌ (13Z,16Z)-docosadienoic acid [boundary]. EX_M00021[e], no gene assigned.
- (7Z)-octadecenoic acid [extracellular] ⇌ (7Z)-octadecenoic acid [boundary]. EX_M00115[e], no gene assigned.
- (7Z)-tetradecenoic acid [extracellular] ⇌ (7Z)-tetradecenoic acid [boundary]. EX_M00117[e], no gene assigned.
- 10,13,16,19-docosatetraenoic acid [extracellular] ⇌ 10,13,16,19-docosatetraenoic acid [boundary]. EX_M00260[e], no gene assigned.
- 10,13,16-docosatriynoic acid [extracellular] ⇌ 10,13,16-docosatriynoic acid [boundary]. EX_M00265[e], no gene assigned.
- 12,15,18,21-tetracosatetraenoic acid [extracellular] ⇌ 12,15,18,21-tetracosatetraenoic acid [boundary]. EX_M00315[e], no gene assigned.
- 13,16,19-docosatrienoic acid [extracellular] ⇌ 13,16,19-docosatrienoic acid [boundary]. EX_M00341[e], no gene assigned.
- 7-palmitoleic acid [extracellular] ⇌ 7-palmitoleic acid [boundary]. EX_M01197[e], no gene assigned.
- 8,11-eicosadienoic acid [extracellular] ⇌ 8,11-eicosadienoic acid [boundary]. EX_M01207[e], no gene assigned.
- 9-eicosenoic acid [extracellular] ⇌ 9-eicosenoic acid [boundary]. EX_M01235[e], no gene assigned.
- 9-heptadecylenic acid [extracellular] ⇌ 9-heptadecylenic acid [boundary]. EX_M01238[e], no gene assigned.
- cis-cetoleic acid [extracellular] ⇌ cis-cetoleic acid [boundary]. EX_M01582[e], no gene assigned.
- henicosanoic acid [extracellular] ⇌ henicosanoic acid [boundary]. EX_M02053[e], no gene assigned.
- mead acid [extracellular] ⇌ mead acid [boundary]. EX_M02457[e], no gene assigned.
- nonadecylic acid [extracellular] ⇌ nonadecylic acid [boundary]. EX_M02613[e], no gene assigned.
- physeteric acid [extracellular] ⇌ physeteric acid [boundary]. EX_M02745[e], no gene assigned.
- tricosanoic acid [extracellular] ⇌ tricosanoic acid [boundary]. EX_M03045[e], no gene assigned.
- tridecylic acid [extracellular] ⇌ tridecylic acid [boundary]. EX_M03051[e], no gene assigned.
- ximenic acid [extracellular] ⇌ ximenic acid [boundary]. EX_M03153[e], no gene assigned.
- carbonate [extracellular] ⇌ carbonate [boundary]. EX_h2co3[e], no gene assigned.
- guanidine [extracellular] ⇌ guanidine [boundary]. EX_M02035[e], no gene assigned.
- metformin [extracellular] ⇌ metformin [boundary]. EX_M02467[e], no gene assigned.
- biomass [extracellular] ⇌ biomass [boundary]. HMR_10024, no gene assigned.
- chenodiol [extracellular] ⇌ chenodiol [boundary]. Exchange of chenodiol, no gene assigned.
- LacCer pool [extracellular] ⇌ LacCer pool [boundary]. Exchange of LacCer pool, no gene assigned.
- 1,2-diacylglycerol-LD-PC pool [extracellular] ⇌ 1,2-diacylglycerol-LD-PC pool [boundary]. 1,2-diacylglycerol-LD-PC pool exchange, no gene assigned.